One subsystem of Model Exported from COBRA Toolbox (hongzhonglu/yeast_GEM_multi_omics_analysis), a genome-scale metabolic model of Saccharomyces cerevisiae S288C: 55 reactions and 35 genes.

reaction | equation | compartment | EC | gene rule | PMID
3',5'-cyclic-nucleotide phosphodiesterase | 3',5'-cyclic AMP + H2O -> AMP + H+ | cytoplasm | - | PDE1 [YGL248W] or PDE2 [YOR360C] | -
adenylate kinase | AMP + ATP -> 2 ADP | cytoplasm | - | FAP7 [YDL166C] or ADK1 [YDR226W] | -
adenylate kinase | AMP + ATP -> 2 ADP | cytoplasm | - | ADK2 [YER170W] | -
nucleoside diphosphate kinase | ATP + GDP -> ADP + GTP | cytoplasm | - | YNK1 [YKL067W] | -
nucleoside-diphosphatase (GDP), Golgi | GDP + H2O -> GMP + H+ + phosphate | cytoplasm | - | GDA1 [YEL042W] | -
phosphoribosylpyrophosphate amidotransferase | H2O + L-glutamine + PRPP -> 5-phosphoribosylamine + diphosphate + L-glutamate | cytoplasm | - | ADE4 [YMR300C] | -
phosphoribosylglycinamidine synthetase | 5-phosphoribosylamine + ATP + L-glycine -> 5-phospho-ribosyl-glycineamide + ADP + H+ + phosphate | cytoplasm | - | ADE57 [YGL234W] | -
glycinamide ribotide transformylase | 10-formyl-THF + 5-phospho-ribosyl-glycineamide -> 5'-phosphoribosyl-N-formylglycineamide + H+ + THF | cytoplasm | - | ADE8 [YDR408C] | -
5'-phosphoribosylformyl glycinamidine synthetase | 5'-phosphoribosyl-N-formylglycineamide + ATP + H2O + L-glutamine -> 5'-phosphoribosyl-N-formylglycineamidine + ADP + H+ + L-glutamate + phosphate | cytoplasm | - | ADE6 [YGR061C] | -
phopshoribosylaminoimidazole synthetase | 5'-phosphoribosyl-N-formylglycineamidine + ATP -> 5'-phosphoribosyl-5-aminoimidazole + ADP + H+ + phosphate | cytoplasm | - | ADE57 [YGL234W] | -
phosphoribosylaminoimidazole-carboxylase | 5'-phosphoribosyl-5-aminoimidazole + CO2 -> H+ + phosphoribosyl-carboxy-aminoimidazole | cytoplasm | - | ADE2 [YOR128C] | -
phosphoribosyl amino imidazolesuccinocarbozamide synthetase | ATP + L-aspartate + phosphoribosyl-carboxy-aminoimidazole -> 5'-phosphoribosyl-4-(N-succinocarboxamide)-5-aminoimidazole + ADP + 2 H+ + phosphate | cytoplasm | - | ADE1 [YAR015W] | -
adenylosuccinate lyase (AICAR) | 5'-phosphoribosyl-4-(N-succinocarboxamide)-5-aminoimidazole -> AICAR + fumarate | cytoplasm | - | ADE13 [YLR359W] | -
phosphoribosylaminoimidazolecarboxamide formyltransferase | 10-formyl-THF + AICAR <-> phosphoribosyl-formamido-carboxamide + THF | cytoplasm | - | ADE16 [YLR028C] or ADE17 [YMR120C] | -
inosine monophosphate cyclohydrolase | phosphoribosyl-formamido-carboxamide <-> H2O + IMP | cytoplasm | - | ADE16 [YLR028C] or ADE17 [YMR120C] | -
adenylosuccinate synthase | GTP + IMP + L-aspartate -> adenylo-succinate + GDP + 2 H+ + phosphate | cytoplasm | - | ADE12 [YNL220W] | -
adenylosuccinate lyase | adenylo-succinate <-> AMP + fumarate | cytoplasm | - | ADE13 [YLR359W] | -
IMP dehydrogenase | H2O + IMP + NAD -> H+ + NADH + xanthosine-5-phosphate | cytoplasm | - | IMD2 [YHR216W] or IMD3 [YLR432W] or IMD4 [YML056C] | -
GMP synthase | ATP + H2O + L-glutamine + xanthosine-5-phosphate -> AMP + diphosphate + GMP + 2 H+ + L-glutamate | cytoplasm | - | GUA1 [YMR217W] | -
guanylate kinase | ATP + GMP -> ADP + GDP | cytoplasm | - | GUK1 [YDR454C] | -
guanylate kinase (GMP:dATP) | dATP + GMP <-> dADP + GDP | cytoplasm | - | GUK1 [YDR454C] | -
dADP deamination | dADP + H+ + H2O -> ammonium + dIDP | cytoplasm | - | - | -
deoxyadenylate kinase | ATP + dAMP <-> ADP + dADP | cytoplasm | - | FAP7 [YDL166C] | -
5'-nucleotidase (XMP) | H2O + xanthosine-5-phosphate -> phosphate + xanthosine | cytoplasm | - | - | -
guanosine phosphorylase | guanosine + phosphate <-> alpha-D-ribose 1-phosphate(2-) + guanine | cytoplasm | - | PNP1 [YLR209C] | -
inosine phosphorylase | inosine + phosphate <-> alpha-D-ribose 1-phosphate(2-) + hypoxanthine | cytoplasm | - | PNP1 [YLR209C] | -
guanosine phosphorylase | guanosine + phosphate <-> alpha-D-ribose 1-phosphate(2-) + guanine | cytoplasm | - | PNP1 [YLR209C] | -
adenosine phosphorylase | adenosine + phosphate <-> adenine + alpha-D-ribose 1-phosphate(2-) | cytoplasm | - | PNP1 [YLR209C] | -
adenine phosphoribosyltransferase | adenine + PRPP -> AMP + diphosphate | cytoplasm | - | APT2 [YDR441C] or APT1 [YML022W] | -
guanine phosphoribosyltransferase | guanine + PRPP -> diphosphate + GMP | cytoplasm | - | HPT1 [YDR399W] | -
deoxyguanosine phosphorylase | 2'-deoxyguanosine + phosphate <-> guanine + 2-deoxy-D-ribose 1-phosphate | cytoplasm | - | PNP1 [YLR209C] | -
hypoxanthine phosphoribosyltransferase (Hypoxanthine) | hypoxanthine + PRPP -> diphosphate + IMP | cytoplasm | - | HPT1 [YDR399W] | -
ribonucleoside-triphosphate reductase (ATP) | ATP + H+ + TRX1 -> dATP + H2O + TRX1 disulphide | cytoplasm | - | TRX2 [YGR209C] | -
dATP deamination | dATP + H+ + H2O -> ammonium + dITP | cytoplasm | - | - | -
ribonucleoside-triphosphate reductase (GTP) | GTP + H+ + TRX1 -> dGTP + H2O + TRX1 disulphide | cytoplasm | - | TRX2 [YGR209C] | -
nucleoside-triphosphatase (dGTP) | dGTP + H2O -> dGDP + H+ + phosphate | cytoplasm | - | - | -
deoxyguanylate kinase (dGMP:ATP) | ATP + dGMP <-> ADP + dGDP | cytoplasm | - | GUK1 [YDR454C] | -
nucleoside-diphosphatase (dGDP) | dGDP + H2O -> dGMP + H+ + phosphate | cytoplasm | - | - | -
5'-nucleotidase (dGMP) | dGMP + H2O -> 2'-deoxyguanosine + phosphate | cytoplasm | - | YGK1 [YGL101W] or YBR242W | -
ribonucleotide reductase | ADP + H+ + TRX1 -> dADP + H2O + TRX1 disulphide | cytoplasm | - | RNR1 [YER070W] or RNR4 [YGR180C] or RNR3 [YIL066C] or RNR2 [YJL026W] | -
ribonucleotide reductase | ADP + H+ + TRX1 -> dADP + H2O + TRX1 disulphide | cytoplasm | - | RNR1 [YER070W] or RNR4 [YGR180C] or RNR3 [YIL066C] or RNR2 [YJL026W] | -
ribonucleotide reductase | GDP + H+ + TRX1 -> dGDP + H2O + TRX1 disulphide | cytoplasm | - | RNR1 [YER070W] or RNR4 [YGR180C] or RNR3 [YIL066C] or RNR2 [YJL026W] | -
ribonucleotide reductase | GDP + H+ + TRX1 -> dGDP + H2O + TRX1 disulphide | cytoplasm | - | RNR1 [YER070W] or RNR4 [YGR180C] or RNR3 [YIL066C] or RNR2 [YJL026W] | -
xanthine phosphoribosyltransferase | 9H-xanthine + PRPP -> diphosphate + xanthosine-5-phosphate | cytoplasm | - | XPT1 [YJR133W] | -
5'-nucleotidase (AMP) | AMP + H2O -> adenosine + phosphate | cytoplasm | - | - | -
adenosine kinase | adenosine + ATP -> ADP + AMP + H+ | cytoplasm | - | ADO1 [YJR105W] | -
5'-nucleotidase (dAMP) | dAMP + H2O -> 2'-deoxyadenosine + phosphate | cytoplasm | - | YGK1 [YGL101W] or YBR242W | -
ATP deamination | ATP + H+ + H2O -> ammonium + ITP | cytoplasm | - | - | -
ADP deamination | ADP + H+ + H2O -> ammonium + IDP | cytoplasm | - | - | -
insosine kinase | ATP + inosine -> ADP + H+ + IMP | cytoplasm | - | - | -
alkaline phosphatase | H2O + guanosine 2'-monophosphate -> guanosine + phosphate | cytoplasm | - | - | -
guanosine kinase | ATP + guanosine -> ADP + GMP + H+ | cytoplasm | - | - | -
Guanosine 3'-phosphate phosphohydrolase | H2O + 3'-GMP -> guanosine + phosphate | cytoplasm | - | - | -
adenosine 3'-phosphate phosphohydrolase | H2O + 3'-AMP -> adenosine + phosphate | cytoplasm | - | - | -
alkaline phosphatase | adenosine 2'-phosphate + H2O -> adenosine + phosphate | cytoplasm | - | - | -

Genes: PDE1, PDE2, ADE6, APT2, APT1, ADO1, FAP7, ADK1, ADK2, ADE13, ADE12, GUK1, ADE8, GUA1, HPT1, IMD2, IMD3, IMD4, ADE16, ADE17, YNK1, GDA1, ADE57, ADE1, ADE2, ADE4, PNP1, TRX2, RNR1, RNR4, RNR3, RNR2, XPT1, YGK1, YBR242W

Subsystem: Purine metabolism